One subsystem of AGORA2 Salmonella enterica subsp enterica serovar Agona str SH11G1113, a genome-scale metabolic model of Salmonella enterica subsp enterica serovar Agona str SH11G1113, version 2.01: 28 reactions and 59 genes.

reaction | equation | compartment | EC | gene rule | PMID
alpha-D-mannosyl-3-phosphoglycerate phosphohydrolase | 2-(alpha-D-Mannosyl)-3-phosphoglycerate + H2O ⇌ H+ + 2(alpha-D-Mannosyl)-D-glycerate + phosphate | cytosol | - | WP_000127031.1 | -
D-Fructose 2-phosphate phosphatase | beta-D-Fructose 2-phosphate + H2O ⇌ D-Fructose + H+ + phosphate | cytosol | - | WP_000830109.1 | -
Hexokinase (D-Fructose:ATP) | ATP + D-Fructose → ADP + D-Fructose 6-phosphate + H+ | cytosol | 2.7.1.1, 2.7.1.4 | F434_RS38550 or WP_001219283.1 | -
ADP:D-fructose-6-phosphate 1-phosphotransferase | ADP + D-Fructose 6-phosphate ⇌ AMP + D-Fructose 1,6-bisphosphate + H+ | cytosol | - | WP_001520529.1 or F434_RS25125 or WP_000350272.1 or WP_000844730.1 or F434_RS31015 | -
mannitol-1-phosphate 5-dehydrogenase | D-Mannitol 1-phosphate + NAD+ ⇌ D-Fructose 6-phosphate + H+ + NADH | cytosol | 1.1.1.17 | - | -
Mannose-6-Phosphate Isomerase | D-Mannose 6-phosphate ⇌ D-Fructose 6-phosphate | cytosol | 5.3.1.8 | F434_RS38570 or F434_RS32915 or F434_RS34655 or F434_RS37155 or F434_RS33015 or WP_001170625.1 | -
sorbitol-6-phosphate dehydrogenase | NAD+ + D-Sorbitol 6-phosphate ⇌ D-Fructose 6-phosphate + H+ + NADH | cytosol | 1.1.1.140 | F434_RS39350 or F434_RS39350 | -
xylose isomerase | D-glucose ⇌ D-Fructose | cytosol | 5.3.1.5 | (F434_RS30865 or WP_001149561.1) or (WP_000790027.1 or F434_RS34500) | -
ATP:erythritol 4-phosphotransferase | ATP + Erythritol ⇌ ADP + D-Erythritol 4-phosphate | cytosol | - | WP_000136808.1 or F434_RS38645 | -
D-Fructose 1-Phosphate D-Glyceraldehyde-3-Phosphate-Lyase | D-Fructose 1-phosphate ⇌ Dihydroxyacetone phosphate + D-Glyceraldehyde | cytosol | 4.1.2.13 | F434_RS37925 | -
L-fuculose 1-phosphate aldolase | L-Fuculose 1-phosphate ⇌ Dihydroxyacetone phosphate + (S)-lactaldehyde | cytosol | 4.1.2.17 | F434_RS46410 or F434_RS43260 | -
Rhamnulose-1-phosphate aldolase | L-Rhamnulose 1-phosphate ⇌ Dihydroxyacetone phosphate + (S)-lactaldehyde | cytosol | 4.1.2.19 | F434_RS35585 or WP_001179685.1 | -
Triokinase | ATP + D-Glyceraldehyde → ADP + Glyceraldehyde 3-phosphate + H+ | cytosol | 2.7.1.28 | WP_000706369.1 or WP_000706487.1 or F434_RS46965 or WP_000706331.1 or F434_RS46470 or F434_RS28365 | -
Fructose-2, 6-Bisphosphate 2-Phosphatase | beta-D-fructofuranose 2,6-bisphosphate(4-) + H2O → D-Fructose 6-phosphate + phosphate | cytosol | 3.1.3.46 | F434_RS38735 or F434_RS28215 or F434_RS45875 | -
L-fucose isomerase | L-fucose ⇌ L-fuculose | cytosol | 5.3.1.25 | WP_000724126.1 or F434_RS46400 | -
L-fuculokinase | ATP + L-fuculose → ADP + L-Fuculose 1-phosphate + H+ | cytosol | 2.7.1.51 | F434_RS46395 or WP_000806795.1 | -
Fucokinase | ATP + L-fucose → ADP + L-Fucose 1-phosphate + H+ | cytosol | 2.7.1.52 | WP_000091249.1 or F434_RS33555 | -
Mannose-1-Phosphate Guanylyltransferase (GDP) | GDP + H+ + D-Mannose 1-phosphate → GDP-alpha-D-mannose(2-) + phosphate | cytosol | 2.7.7.22 | (F434_RS33015 or F434_RS32915 or F434_RS34655) or (F434_RS33015 or F434_RS34655 or F434_RS32915) | -
GDP-D-Mannose Dehydratase | GDP-alpha-D-mannose(2-) → GDP-4-dehydro-6-deoxy-alpha-D-mannose(2-) + H2O | cytosol | 4.2.1.47 | WP_000048160.1 or F434_RS33035 | -
GDP-L-Fucose Synthase | GDP-4-dehydro-6-deoxy-alpha-D-mannose(2-) + H+ + NADPH → GDP-L-fucose(2-) + NADP+ | cytosol | 1.1.1.271 | F434_RS33030 | -
Alpha-galactosidase (EC 3.2.1.22) | H2O + mannotriose (beta-1,4) ⇌ D-Galactose + Melibiose | cytosol | 3.2.1.22 | F434_RS44130 | -
mannitol:NAD+ 1-oxidoreductase | D-Mannitol + NAD+ ⇌ H+ + D-Mannose + NADH | cytosol | - | WP_000965537.1 | -
Hexokinase (D-Mannose:ATP) | ATP + D-Mannose → ADP + H+ + D-Mannose 6-phosphate | cytosol | 2.7.1.1, 2.7.1.7 | - | -
Phosphomannomutase | D-Mannose 1-phosphate ⇌ D-Mannose 6-phosphate | cytosol | 5.4.2.8 | F434_RS33010 or F434_RS32910 or WP_001103634.1_A or F434_RS34660 or WP_001103634.1_B | -
L-rhamnose isomerase | L-Rhamnose ⇌ L-Rhamnulose | cytosol | 5.3.1.14 | (F434_RS35580 or WP_000211462.1) or (WP_000211462.1 or F434_RS35580) | -
rhamnulokinase | ATP + L-Rhamnulose → ADP + H+ + L-Rhamnulose 1-phosphate | cytosol | 2.7.1.5 | F434_RS35575 or WP_000143953.1 | -
D-Sorbitol Dehydrogenase (D-Fructose Producing) | NAD+ + D-glucitol → D-Fructose + H+ + NADH | cytosol | 1.1.1.14, 1.1.1.15 | - | -
salicylaldehyde:NAD+ oxidoreductase | H2O + NAD+ + Salicylaldehyde ⇌ 2 H+ + NADH + Salicylic acid, o-Hydroxybenzoic acid | cytosol | - | WP_000799940.1 or WP_001289141.1 or F434_RS42940 | -

Genes: WP_001520529.1, F434_RS25125, WP_000350272.1, WP_000844730.1, F434_RS31015, WP_000127031.1, WP_000830109.1, WP_000136808.1, F434_RS38645, F434_RS37925, F434_RS38735, F434_RS28215, F434_RS45875, WP_000724126.1, F434_RS46400, F434_RS46395, WP_000806795.1, F434_RS46410, F434_RS43260, WP_000091249.1, F434_RS33555, F434_RS33030, WP_000048160.1, F434_RS33035, F434_RS38550, WP_001219283.1, F434_RS33015, F434_RS32915, F434_RS34655, F434_RS38570, F434_RS37155, WP_001170625.1, F434_RS44130, WP_000965537.1, F434_RS33010, F434_RS32910, WP_001103634.1_A, F434_RS34660, WP_001103634.1_B, F434_RS35580, WP_000211462.1, F434_RS35575, WP_000143953.1, F434_RS35585, WP_001179685.1, F434_RS39350, WP_000799940.1, WP_001289141.1, F434_RS42940, WP_000706369.1, WP_000706487.1, F434_RS46965, WP_000706331.1, F434_RS46470, F434_RS28365, F434_RS30865, WP_001149561.1, WP_000790027.1, F434_RS34500

Subsystem: Fructose and mannose metabolism